Pathway: Sphingolipid metabolism - Enterococcus faecalis OG1RF
KEGG pathway efi00600
Organism: Enterococcus faecalis OG1RF (Prokaryotes > Bacteria > Bacilli > Enterococcus)
Derived from the reference map by orthology, which does not show that the pathway is active here.
Class: Metabolism > Lipid metabolism

Reactions:
  Gangliotriaosylceramide-II3 sulfate => Lactosylceramide sulfate. Gangliotriaosylceramide-II3 sulfate + H2O <=> Lactosylceramide sulfate + N-Acetyl-D-galactosamine (R12963, EC 3.2.1.52). Catalysed by hexosaminidase: OG1RF_10107.
  Globoside => alpha-D-Galactosyl-(1->4)-beta-D-galactosyl-(1->4)-beta-D-glucosyl-(1<->1)-ceramide. alpha-D-Galactosyl-(1->4)-beta-D-galactosyl-(1->4)-beta-D-glucosyl-(1<->1)-ceramide + N-Acetyl-D-galactosamine <=> Globoside + H2O (R04184, EC 3.2.1.52). Catalysed by hexosaminidase: OG1RF_10107.
  N-Acetyl-D-galactosaminyl-(N-acetylneuraminyl)-D-galactosyl-D-glucosylceramide => GM3. N-Acetyl-D-galactosaminyl-(N-acetylneuraminyl)-D-galactosyl-D-glucosylceramide + H2O <=> GM3 + N-Acetyl-D-galactosamine (R04586, EC 3.2.1.52). Catalysed by hexosaminidase: OG1RF_10107.
  GA2 => Lactosylceramide. GA2 + H2O <=> Lactosylceramide + N-Acetyl-D-galactosamine (R03492, EC 3.2.1.52). Catalysed by hexosaminidase: OG1RF_10107.
